# Biosynthesis of unsaturated fatty acids - Leptospira borgpetersenii JB197
KEGG pathway lbj01040
Organism: Leptospira borgpetersenii JB197 (Prokaryotes > Bacteria > Spirochaetota > Leptospira)
The steps and any description are KEGG's general ones. This genome's genes are matched to them by orthology.
Class: Metabolism > Lipid metabolism

Reactions
Palmitoyl-CoA => Hexadecanoic acid. Palmitoyl-CoA + H2O <=> CoA + Hexadecanoic acid (R01274, EC 3.1.2.2, 3.1.2.-). Catalysed by acyl-CoA thioesterase I: LBJ_0670, LBJ_1081; acyl-CoA thioesterase: LBJ_1855.
Stearoyl-CoA => Oleoyl-CoA. Stearoyl-CoA + 2 Ferrocytochrome b5 + Oxygen + 2 H+ <=> Oleoyl-CoA + 2 Ferricytochrome b5 + 2 H2O (R02222, EC 1.14.19.1). Catalysed by stearoyl-CoA desaturase (Delta-9 desaturase): LBJ_4058.
Palmitoyl-CoA => Palmitoleoyl-CoA. Palmitoyl-CoA + 2 Ferrocytochrome b5 + Oxygen + 2 H+ <=> Palmitoleoyl-CoA + 2 Ferricytochrome b5 + 2 H2O (R12173, EC 1.14.19.1). Catalysed by stearoyl-CoA desaturase (Delta-9 desaturase): LBJ_4058.
